One subsystem of Paracoccus_denitrificans (SergioBordel/ModelParacoccus), a genome-scale metabolic model of Paracoccus denitrificans: 12 reactions and 9 genes.
The model file names no subsystems; reactions are grouped by the subsystem or pathway that their identifiers have in BiGG, VMH, KEGG or MetaCyc, so a group may be only a fragment of its pathway.

1. ATP 2 amino 4 hydroxy 6 hydroxymethyl 7 8 dihydropteridine 6 pyrophosphotransferase, EC 2.7.6.3
   ATP + 6-hydroxymethyl dihydropterin ⇌ AMP + H+ + 2-Amino-4-hydroxy-6-hydroxymethyl-7-8-dihydropteridinediphosphate  (cytosol_0)
   Genes: 6666666.653812.peg.1442 or 6666666.653812.peg.1442

2. 2 amino 4 hydroxy 6 hydroxymethyl 7 8 dihydropteridine diphosphate 4 aminobenzoate 2 amino 4 hydroxydihydropteridine 6 methenyltransferase, EC 2.5.1.15
   ABEE + 2-Amino-4-hydroxy-6-hydroxymethyl-7-8-dihydropteridinediphosphate → PPi + H+ + Dihydropteroate  (cytosol_0)
   Genes: 6666666.653812.peg.2282 or 6666666.653812.peg.558

3. 2 amino 4 hydroxy 6 hydroxymethyl 7 8 dihydropteridine 4 aminobenzoate 2 amino 4 hydroxydihydropteridine 6 methenyltransferase, EC 2.5.1.15
   ABEE + 6-hydroxymethyl dihydropterin ⇌ H2O + Dihydropteroate  (cytosol_0)
   Genes: 6666666.653812.peg.2282 or 6666666.653812.peg.558

4. 7,8-dihydropteroate:L-glutamate ligase (ADP-forming), EC 6.3.2.12, 6.3.2.17
   ATP + L-Glutamate + Dihydropteroate → ADP + Phosphate + H+ + Dihydrofolate  (cytosol_0)
   Genes: 6666666.653812.peg.2035

5. chorismate:L-glutamine aminotransferase, EC 2.6.1.85
   L-Glutamine + Chorismate ⇌ L-Glutamate + ADC  (cytosol_0)
   Genes: 6666666.653812.peg.4608

6. Tetrahydrofolate:L-glutamate gamma-ligase (ADP-forming), EC 6.3.2.17
   ATP + L-Glutamate + Tetrahydrofolate → ADP + Phosphate + H+ + THF-L-glutamate  (cytosol_0)
   Genes: 6666666.653812.peg.2035

7. 4-amino-4-deoxychorismate pyruvate-lyase, EC 4.1.3.38
   ADC → Pyruvate + H+ + ABEE  (cytosol_0)
   Genes: 6666666.653812.peg.4607

8. GTP 8 9 hydrolase, EC 3.5.4.16
   H2O + GTP → Formamidopyrimidine nucleoside triphosphate  (cytosol_0)
   Genes: 6666666.653812.peg.4460 or 6666666.653812.peg.2919

9. formamidopyrimidine nucleoside triphosphate amidohydrolase, EC 3.5.4.16
   H2O + Formamidopyrimidine nucleoside triphosphate ⇌ Formate + H+ + 2,5-Diaminopyrimidine nucleoside triphosphate  (cytosol_0)
   Genes: 6666666.653812.peg.4460 or 6666666.653812.peg.2919

10. 2 5 Diaminopyrimidine nucleoside triphosphate mutase, EC 3.5.4.16
   2,5-Diaminopyrimidine nucleoside triphosphate ⇌ 2,5-Diamino-6-(5'-triphosphoryl-3',4'-trihydroxy-2'-oxopentyl)- amino-4-oxopyrimidine  (cytosol_0)
   Genes: 6666666.653812.peg.4460 or 6666666.653812.peg.2919

11. 2 Amino 4 hydroxy 6 erythro 1 2 3 trihydroxypropyl dihydropteridine triphosphate hydrolase, EC 3.5.4.16
   2,5-Diamino-6-(5'-triphosphoryl-3',4'-trihydroxy-2'-oxopentyl)- amino-4-oxopyrimidine → H2O + 7,8-Dihydroneopterin 3'-triphosphate  (cytosol_0)
   Genes: 6666666.653812.peg.4460 or 6666666.653812.peg.2919

12. 2 Amino 4 hydroxy 6 erythro 1 2 3 trihydroxypropyl dihydropteridine triphosphate phosphohydrolase alkaline optimum, EC 3.1.3.1
   3 H2O + 7,8-Dihydroneopterin 3'-triphosphate → 3 Phosphate + 3 H+ + Dihydroneopterin  (cytosol_0)
   Genes: 6666666.653812.peg.5297

Subsystem: Folate biosynthesis